One subsystem of AGORA2 Enterococcus faecium E6045, a genome-scale metabolic model of Enterococcus faecium E6045, version 2.01: 174 reactions and 3 genes.

1. 1-hydroxy S-ibuprofen beta-glucuronidase
   1-hydroxy S-ibuprofen-glucuronide + H2O → 1-hydroxy S-ibuprofen + D-glucuronate + H+  (cytosol)
   Genes: 1138936.3.2403_56.peg

2. 1-OH-midazolam-glucuronide beta-glucuronidase
   1-OH-midazolam-glucuronide + H2O → 1-OH-midazolam + D-glucuronate  (cytosol)
   Genes: 1138936.3.2403_56.peg

3. 2-hydroxy-atorvastatin-acyl-glucuronide beta-glucuronidase
   2-hydroxy-atorvastatin-acyl-glucuronide + H2O → 2-hydroxy-atorvastatin-acid / ortho-hydroxy-atorvastatin acid + D-glucuronate + H+  (cytosol)
   Genes: 1138936.3.2403_56.peg

4. 2-hydroxy-atorvastatin-lactone-glucuronide beta-glucuronidase
   2-hydroxy-atorvastatin-lactone-glucuronide + H2O → 2-hydroxy-atorvastatin-lactone / ortho-hydroxy-atorvastatin lactone + D-glucuronate  (cytosol)
   Genes: 1138936.3.2403_56.peg

5. 2-hydroxy-S-ibuprofen beta-glucuronidase
   2-hydroxy S-ibuprofen-glucuronide + H2O → 2-hydroxy-S-ibuprofen + D-glucuronate + H+  (cytosol)
   Genes: 1138936.3.2403_56.peg

6. 2-Hydroxy Carbamazepine Glucuronide beta-glucuronidase
   2-Hydroxy Carbamazepine Glucuronide + H2O → 2-Hydroxycarbamazepine + D-glucuronate  (cytosol)
   Genes: 1138936.3.2403_56.peg

7. 2-Hydroxymetronidazole Glucuronide beta-glucuronidase
   2-Hydroxymetronidazole Glucuronide + H2O → 2-Hydroxymetronidazole + D-glucuronate  (cytosol)
   Genes: 1138936.3.2403_56.peg

8. 3-hydroxy S-ibuprofen beta-glucuronidase
   3-hydroxy S-ibuprofen-glucuronide + H2O → 3-hydroxy S-ibuprofen + D-glucuronate + H+  (cytosol)
   Genes: 1138936.3.2403_56.peg

9. 3-Hydroxy Carbamazepine Glucuronide beta-glucuronidase
   3-Hydroxy Carbamazepine Glucuronide + H2O → 3-Hydroxycarbamazepine + D-glucuronate  (cytosol)
   Genes: 1138936.3.2403_56.peg

10. 3-Hydroxydesloratadine Glucuronide beta-glucuronidase
   3-Hydroxydesloratadine Glucuronide + H2O → 3-Hydroxydesloratadine + D-glucuronate  (cytosol)
   Genes: 1138936.3.2403_56.peg

11. 3-Hydroxy N-Desethylamiodarone Glucuronide (3-Hydroxy_MDEA_Glc) (M15) beta-glucuronidase
   3-Hydroxy N-Desethylamiodarone Glucuronide (3-Hydroxy_MDEA_Glc) (M15) + H2O → 3-Hydroxy N-Desethylamiodarone (3-Hydroxy_MDEA) (M8) + D-glucuronate  (cytosol)
   Genes: 1138936.3.2403_56.peg

12. 3-Hydroxymorphinan O-Glucuronide beta-glucuronidase
   3-Hydroxymorphinan O-Glucuronide + H2O → 3-Hydroxymorphinan + D-glucuronate  (cytosol)
   Genes: 1138936.3.2403_56.peg

13. 4-Dehydroxytempol 1-O-Glucuronide beta-glucuronidase
   4-Dehydroxytempol 1-O-Glucuronide + H2O → 4-Dehydroxytempol + D-glucuronate + H+  (cytosol)
   Genes: 1138936.3.2403_56.peg

14. 4-OH-midazolam-glucuronide beta-glucuronidase
   4-OH-midazolam-glucuronide + H2O → 4-OH-midazolam + D-glucuronate  (cytosol)
   Genes: 1138936.3.2403_56.peg

15. 4-Hydroxydiclofenac Glucuronide beta-glucuronidase
   4-Hydroxydiclofenac Glucuronide + H2O → 4-Hydroxydiclofenac + D-glucuronate + H+  (cytosol)
   Genes: 1138936.3.2403_56.peg

16. 4-Hydroxybenzyl Ketoprofen Glucuronide beta-glucuronidase
   4-Hydroxybenzyl Ketoprofen Glucuronide + H2O → 4-Hydroxybenzyl Ketoprofen + D-glucuronate + H+  (cytosol)
   Genes: 1138936.3.2403_56.peg

17. 4-Hydroxy Levamisole Glucuronide beta-glucuronidase
   4-Hydroxy Levamisole Glucuronide + H2O → 4-Hydroxy Levamisole (M1) + D-glucuronate  (cytosol)
   Genes: 1138936.3.2403_56.peg

18. 4-Hydroxymethamphetamine Glucuronide beta-glucuronidase
   4-Hydroxymethamphetamine Glucuronide + H2O → 4-Hydroxymethamphetamine + D-glucuronate + H+  (cytosol)
   Genes: 1138936.3.2403_56.peg

19. 4-Hydroxypropranolol Glucuronide beta-glucuronidase
   4-Hydroxypropranolol Glucuronide + H2O → 4-Hydroxypropanolol + D-glucuronate  (cytosol)
   Genes: 1138936.3.2403_56.peg

20. 4-Hydroxy Triazolam Glucuronide beta-glucuronidase
   4-Hydroxy Triazolam Glucuronide + H2O → 4-Hydroxytriazolam + D-glucuronate  (cytosol)
   Genes: 1138936.3.2403_56.peg

21. 4-Hydroxyvoriconazole Glucuronide beta-glucuronidase
   4-Hydroxyvoriconazole Glucuronide + H2O → 4-Hydroxyvoriconazole + D-glucuronate + H+  (cytosol)
   Genes: 1138936.3.2403_56.peg

22. 5-hydroxy-fluvastatin-glucuronide beta-glucuronidase
   5-hydroxy-fluvastatin-glucuronide + H2O → 5-hydroxy-fluvastatin + D-glucuronate  (cytosol)
   Genes: 1138936.3.2403_56.peg

23. 5-Hydroxy-Sulfapyridine-O-Glucuronide beta-glucuronidase
   5-Hydroxy-Sulfapyridine-O-Glucuronide + H2O → 5-Hydroxy-Sulfapyridine + D-glucuronate + H+  (cytosol)
   Genes: 1138936.3.2403_56.peg

24. 6-beta-OH-gliclazide-glucuronide beta-glucuronidase
   6-beta-OH-gliclazide-glucuronide + H2O → 6-beta-OH-gliclazide + D-glucuronate  (cytosol)
   Genes: 1138936.3.2403_56.peg

25. 6-hydroxy-fluvastatin-glucuronide beta-glucuronidase
   6-hydroxy-fluvastatin-glucuronide + H2O → 6-hydroxy-fluvastatin + D-glucuronate  (cytosol)
   Genes: 1138936.3.2403_56.peg

26. 7-beta-OH-gliclazide beta-glucuronidase
   7-beta-OH-gliclazide-glucuronide + H2O → 7-beta-OH-gliclazide + D-glucuronate  (cytosol)
   Genes: 1138936.3.2403_56.peg

27. 7-hydroxy-Efavirenz Glucuronide beta-glucuronidase
   7-hydroxy-Efavirenz Glucuronide + H2O → 7-hydroxy-Efavirenz + D-glucuronate + H+  (cytosol)
   Genes: 1138936.3.2403_56.peg

28. 8 14-Dihydroxyefavirenz Glucuronide beta-glucuronidase
   8,14-Dihydroxyefavirenz Glucuronide + H2O → 8,14-Dihydroxyefavirenz + D-glucuronate + H+  (cytosol)
   Genes: 1138936.3.2403_56.peg

29. 8-hydroxy-Efavirenz Glucuronide beta-glucuronidase
   8-hydroxy-Efavirenz Glucuronide + H2O → 8-hydroxy-Efavirenz + D-glucuronate + H+  (cytosol)
   Genes: 1138936.3.2403_56.peg

30. Acetaminophen glucuronide beta-glucuronidase
   Acetaminophen glucuronide + H2O → acetaminophen/ paracetamol + D-glucuronate  (cytosol)
   Genes: 1138936.3.2403_56.peg

31. Acetaminophen Glucuronide beta-glucuronidase
   Acetaminophen Glucuronide + H2O → acetaminophen/ paracetamol + D-glucuronate  (cytosol)
   Genes: 1138936.3.2403_56.peg

32. Acetyl 4-Aminobenzoylglycine Glucuronide beta-glucuronidase
   Acetyl 4-Aminobenzoylglycine Glucuronide + H2O → Acetyl 4-Aminobenzoylglycine + D-glucuronate  (cytosol)
   Genes: 1138936.3.2403_56.peg

33. 4-Hydroxyalprazolam Glucuronide beta-glucuronidase
   4-Hydroxyalprazolam Glucuronide + H2O → 4-Hydroxyalprazolam + D-glucuronate  (cytosol)
   Genes: 1138936.3.2403_56.peg

34. Alpha-Hydroxyalprazolam Glucuronide beta-glucuronidase
   Alpha-Hydroxyalprazolam Glucuronide + H2O → Alpha-Hydroxyalprazolam + D-glucuronate  (cytosol)
   Genes: 1138936.3.2403_56.peg

35. Desmethylalfentanil Glucuronide (AM14 Glucuronide) beta-glucuronidase
   Desmethylalfentanil Glucuronide (AM14 Glucuronide) + H2O → Desmethylalfentanil (AM14) + D-glucuronate + H+  (cytosol)
   Genes: 1138936.3.2403_56.peg

36. AM1c-glucuronide (cyclosporine) beta-glucuronidase
   AM1c-glucuronide (cyclosporine) + H2O → AM1c (cyclosporine) + D-glucuronate  (cytosol)
   Genes: 1138936.3.2403_56.peg

37. N-(4-Hydroxyphenyl)Propanamide Glucuronide (AM5 Glucuronide) beta-glucuronidase
   N-(4-Hydroxyphenyl)Propanamide Glucuronide (AM5 Glucuronide) + H2O → N-(4-Hydroxyphenyl)Propanamide (AM5) + D-glucuronate + H+  (cytosol)
   Genes: 1138936.3.2403_56.peg

38. Desmethylnoralfentanil Glucuronide (AM6 Glucuronide) beta-glucuronidase
   Desmethylnoralfentanil Glucuronide (AM6 Glucuronide) + H2O → Desmethylnoralfentanil (AM6) + D-glucuronate + H+  (cytosol)
   Genes: 1138936.3.2403_56.peg

39. Carboxylamiodarone Glucuronide (M19) beta-glucuronidase
   Carboxylamiodarone Glucuronide (M19) + H2O → Carboxylamiodarone (M12) + D-glucuronate + H+  (cytosol)
   Genes: 1138936.3.2403_56.peg

40. Amiodarone Glucuronide (M16) beta-glucuronidase
   Amiodarone Glucuronide (M16) + H2O → Amiodarone + D-glucuronate + H+  (cytosol)
   Genes: 1138936.3.2403_56.peg

41. Amantadine M6 Glucuronide beta-glucuronidase
   Amantadine M6 Glucuronide + H2O → Oxidation Product Of M3 M6 + D-glucuronate  (cytosol)
   Genes: 1138936.3.2403_56.peg

42. 4-Aminobenzoylglycine Glucuronide beta-glucuronidase
   4-Aminobenzoylglycine Glucuronide + H2O → 4-Aminobenzoylglycine + D-glucuronate  (cytosol)
   Genes: 1138936.3.2403_56.peg

43. atorvastatin-acyl-glucuronide / G2 beta-glucuronidase
   atorvastatin-acyl-glucuronide / G2 → atorvastatin-lactone + D-glucuronate  (cytosol)
   Genes: 1138936.3.2403_56.peg

44. atorvastatin-ether-glucuronide -G1 beta-glucuronidase
   atorvastatin-ether-glucuronide -G1 + 2 H2O → atorvastatin-acid + 2 D-glucuronate  (cytosol)
   Genes: 1138936.3.2403_56.peg

45. atorvastatin-lactone-ether-glucuronide / G3 beta-glucuronidase
   atorvastatin-lactone-ether-glucuronide / G3 + H2O → atorvastatin-lactone + D-glucuronate  (cytosol)
   Genes: 1138936.3.2403_56.peg

46. Bis-(P-Hydroxy-Phenyl)-Pyridyl-2-Methane Glucuronide beta-glucuronidase
   Bis-(P-Hydroxy-Phenyl)-Pyridyl-2-Methane Glucuronide + H2O → (Bis-(P-Hydroxyphenyl)-Pyridyl-2-Methane + D-glucuronate + H+  (cytosol)
   Genes: 1138936.3.2403_56.peg

47. BILR M10 beta-glucuronidase
   BILR M10 + H2O → BILR 355 + D-glucuronate + H+  (cytosol)
   Genes: 1138936.3.2403_56.peg

48. BILR M12 beta-glucuronidase
   BILR M12 + H2O → BILR M7 + D-glucuronate + H+  (cytosol)
   Genes: 1138936.3.2403_56.peg

49. BILR M15 beta-glucuronidase
   BILR M15 + H2O → BILR M14 + D-glucuronate + H+  (cytosol)
   Genes: 1138936.3.2403_56.peg

50. BILR M16 beta-glucuronidase
   BILR M16 + H2O → BILR 355 + D-glucuronate + H+  (cytosol)
   Genes: 1138936.3.2403_56.peg

51. Bosentan Glucuronide beta-glucuronidase
   Bosentan Glucuronide + H2O → Bosentan + D-glucuronate + H+  (cytosol)
   Genes: 1138936.3.2403_56.peg

52. Benzoic Acid Glucuronide beta-glucuronidase
   Benzoic Acid Glucuronide + H2O → benzoate + D-glucuronate + H+  (cytosol)
   Genes: 1138936.3.2403_56.peg

53. S-carboxy ibuprofen beta-glucuronidase
   S-carboxy ibuprofen glucuronide + H2O → S-carboxy ibuprofen + D-glucuronate + H+  (cytosol)
   Genes: 1138936.3.2403_56.peg

54. Carbamazepine Glucuronide beta-glucuronidase
   Carbamazepine Glucuronide + H2O → Carbamazepine + D-glucuronate  (cytosol)
   Genes: 1138936.3.2403_56.peg

55. CD6168 Glucuronide beta-glucuronidase
   CD6168 Glucuronide + H2O → CD6168 + D-glucuronate + 2 H+  (cytosol)
   Genes: 1138936.3.2403_56.peg

56. Chloramphenicol 3-Glucuronide beta-glucuronidase
   Chloramphenicol 3-Glucuronide + H2O → Chloramphenicol + D-glucuronate  (cytosol)
   Genes: 1138936.3.2403_56.peg

57. Chloramphenicol Microbiota nitroreduction
   Chloramphenicol + H+ + NADPH ⇌ H2O + NADP+ + Nitrosochloramphenicol  (cytosol)
   Genes: 1138936.3.81.peg

58. Carboxycelecoxib Glucuronide beta-glucuronidase
   Carboxycelecoxib Glucuronide + H2O → Carboxycelecoxib + D-glucuronate + H+  (cytosol)
   Genes: 1138936.3.2403_56.peg

59. Celecoxib Glucuronide beta-glucuronidase
   Celecoxib Glucuronide + H2O → Celecoxib + D-glucuronate  (cytosol)
   Genes: 1138936.3.2403_56.peg

60. Clopidogrel Acyl-Beta-D-Glucuronide beta-glucuronidase
   Clopidogrel Acyl-Beta-D-Glucuronide + H2O → Clopidogrel Carboxylic Acid + D-glucuronate  (cytosol)
   Genes: 1138936.3.2403_56.peg

61. cerivastatin-M1-glucuronide beta-glucuronidase
   cerivastatin-M1-glucuronide + H2O → cerivastatin-M1 + D-glucuronate  (cytosol)
   Genes: 1138936.3.2403_56.peg

62. cerivastatin-M23-glucuronide beta-glucuronidase
   cerivastatin-M23-glucuronide + H2O → cerivastatin-M23 + D-glucuronate  (cytosol)
   Genes: 1138936.3.2403_56.peg

63. Clonazepam Microbiota nitroreduction
   Clonazepam + 3 H+ + 3 NADPH ⇌ 7-Aminoclonazepam + 2 H2O + 3 NADP+  (cytosol)
   Genes: 1138936.3.81.peg

64. Deaminated Amiodarone Glucuronide (M14) beta-glucuronidase
   Deaminated Amiodarone Glucuronide (M14) + H2O → Deaminated Amiodarone (M5) + D-glucuronate  (cytosol)
   Genes: 1138936.3.2403_56.peg

65. Diclofenac Acyl Glucuronide beta-glucuronidase
   Diclofenac Acyl Glucuronide + H2O → Diclofenac + D-glucuronate + H+  (cytosol)
   Genes: 1138936.3.2403_56.peg

66. Di-N-Desethylamiodarone Glucuronide Conjugate (DDEA_Glc) beta-glucuronidase
   Di-N-Desethylamiodarone Glucuronide Conjugate (DDEA_Glc) + H2O → Di-N-Desethylamiodarone (DDEA) + D-glucuronate  (cytosol)
   Genes: 1138936.3.2403_56.peg

67. Desmethylastemozole Glucuronide beta-glucuronidase
   Desmethylastemozole Glucuronide + H2O → Desmethylastemizole + D-glucuronate  (cytosol)
   Genes: 1138936.3.2403_56.peg

68. Cytidine Deaminase (Gemcitabine)
   Gemcitabine + H2O + H+ → 2,2-Difluorodeoxyuridine + Ammonium  (cytosol)
   Genes: 1138936.3.214.peg

69. Digoxin 16-Glucuronide beta-glucuronidase
   Digoxin 16-Glucuronide + H2O → Digoxin + D-glucuronate + H+  (cytosol)
   Genes: 1138936.3.2403_56.peg

70. Deleobuvir Glucuronide beta-glucuronidase
   Deleobuvir Glucuronide + H2O → Deleobuvir + D-glucuronate + 2 H+  (cytosol)
   Genes: 1138936.3.2403_56.peg

71. Donepezil Metabolite M11 beta-glucuronidase
   Donepezil Metabolite M11 + H2O → 6-O-Desmethyldonepezil + D-glucuronate  (cytosol)
   Genes: 1138936.3.2403_56.peg

72. Donepezil Metabolite M12 beta-glucuronidase
   Donepezil Metabolite M12 + H2O → 5-O-Desmethyl Donepezil + D-glucuronate  (cytosol)
   Genes: 1138936.3.2403_56.peg

73. Donepezil Metabolite M13 beta-glucuronidase
   Donepezil Metabolite M13 + H2O → Donepezil Metabolite M9 + D-glucuronate  (cytosol)
   Genes: 1138936.3.2403_56.peg

74. Donepezil Metabolite M14 beta-glucuronidase
   Donepezil Metabolite M14 + H2O → Donepezil Metabolite M9 + D-glucuronate  (cytosol)
   Genes: 1138936.3.2403_56.peg

75. Etravarine Dihydroxylated Glucuronide beta-glucuronidase
   Etravarine Dihydroxylated Glucuronide + H2O → Etravarine Dihydroxylated (M4, M5, M6) + D-glucuronate + H+  (cytosol)
   Genes: 1138936.3.2403_56.peg

76. Dihydroxyvoriconazole Glucuronide beta-glucuronidase
   Dihydroxyvoriconazole Glucuronide + H2O → Dihydroxyvoriconazole + D-glucuronate + H+  (cytosol)
   Genes: 1138936.3.2403_56.peg

77. Dextrorphan O-Glucuronide beta-glucuronidase
   Dextrorphan O-Glucuronide + H2O → Dextrorphan + D-glucuronate + H+  (cytosol)
   Genes: 1138936.3.2403_56.peg

78. Efavirenz Glucuronide beta-glucuronidase
   Efavirenz Glucuronide + H2O → Efavirenz + D-glucuronate + H+  (cytosol)
   Genes: 1138936.3.2403_56.peg

79. Eltrombopag Glucuronide (M2) beta-glucuronidase
   Eltrombopag Glucuronide (M2) + H2O → Eltrombopag + D-glucuronate + H+  (cytosol)
   Genes: 1138936.3.2403_56.peg

80. Eltrombopag M4 (Glucuronide Conjugate) beta-glucuronidase
   Eltrombopag M4 (Glucuronide Conjugate) + H2O → D-glucuronate + H+ + Sb_Y (Intermediate Of M4)  (cytosol)
   Genes: 1138936.3.2403_56.peg

81. Estradiol-17-glucuronide beta-glucuronidase
   17beta-estradiol 3-glucosiduronic acid + H2O → Estradiol c + D-glucuronate + H+  (cytosol)
   Genes: 1138936.3.2403_56.peg

82. Estriol-16-glucuronide beta-glucuronidase
   16-Glucuronide-estriol + H2O → Estriol c + D-glucuronate + H+  (cytosol)
   Genes: 1138936.3.2403_56.peg

83. Estrone-3-glucuronide beta-glucuronidase
   estrone 3-glucosiduronic acid + H2O → Estrone cytosol + D-glucuronate + H+  (cytosol)
   Genes: 1138936.3.2403_56.peg

84. Ezetimibe Glucuronide beta-glucuronidase
   Ezetimibe Glucuronide + H2O → Ezetimibe + D-glucuronate  (cytosol)
   Genes: 1138936.3.2403_56.peg

85. fluvstatin-glucuronide beta-glucuronidase
   fluvstatin-glucuronide + H2O → fluvastatin + D-glucuronate  (cytosol)
   Genes: 1138936.3.2403_56.peg

86. des-isopropyl-dihydro-fluvastatin-tetranor-glucuronide beta-glucuronidase
   des-isopropyl-dihydro-fluvastatin-tetranor-glucuronide + H2O → des-isopropyl-dihydro-fluvastatin-tetranor + D-glucuronate  (cytosol)
   Genes: 1138936.3.2403_56.peg

87. Galantamine Glucuronide beta-glucuronidase
   Galantamine Glucuronide + H2O → D-glucuronate + Galantamine  (cytosol)
   Genes: 1138936.3.2403_56.peg

88. Gemfibrozil 1-O-Beta-Glucuronide beta-glucuronidase
   Gemfibrozil 1-O-Beta-Glucuronide + H2O → D-glucuronate + Gemfibrozil + H+  (cytosol)
   Genes: 1138936.3.2403_56.peg

89. M3 Glucuronide beta-glucuronidase
   M3 Glucuronide + H2O → D-glucuronate + Gemfibrozil M3 (Benzoic Acid Metabolite) + H+  (cytosol)
   Genes: 1138936.3.2403_56.peg

90. M2 Glucuronide beta-glucuronidase
   M2 Glucuronide + H2O → D-glucuronate + Gemfibrozil M2 (Benzyl Alcohol Metabolite) + H+  (cytosol)
   Genes: 1138936.3.2403_56.peg

91. M1 Glucuronide beta-glucuronidase
   M1 Glucuronide + H2O → D-glucuronate + Gemfibrozil M1 (4-Ring Hydroxylated Metabolite) + H+  (cytosol)
   Genes: 1138936.3.2403_56.peg

92. glucuronide-thiomethyl-acetaminophen conjugate beta-glucuronidase
   glucuronide-thiomethyl-acetaminophen conjugate + H2O → D-glucuronate + thiomethyl-conjugate-acetaminophen  (cytosol)
   Genes: 1138936.3.2403_56.peg

93. Hesperetin 3 7-Diglucuronide beta-glucuronidase
   H2O + Hesperetin 3,7-Diglucuronide → D-glucuronate + Hesperetin 7-O-Glucuronide (Aglycone Of Hesperidin)  (cytosol)
   Genes: 1138936.3.2403_56.peg

94. Hesperetin 7-O-Glucuronide (Aglycone Of Hesperidin) beta-glucuronidase
   H2O + Hesperetin 7-O-Glucuronide (Aglycone Of Hesperidin) → D-glucuronate + Hesperetin  (cytosol)
   Genes: 1138936.3.2403_56.peg

95. Hesperetin 3 7-Diglucuronide beta-glucuronidase
   H2O + Hesperetin 3,7-Diglucuronide → D-glucuronate + Hesperetin 3-O-Glucuronide (Aglycone Of Hesperidin)  (cytosol)
   Genes: 1138936.3.2403_56.peg

96. Hesperetin 3-O-Glucuronide (Aglycone Of Hesperidin) beta-glucuronidase
   H2O + Hesperetin 3-O-Glucuronide (Aglycone Of Hesperidin) → D-glucuronate + Hesperetin  (cytosol)
   Genes: 1138936.3.2403_56.peg

97. Hesperetin 3-O-Glucuronide 7-Sulfate beta-glucuronidase
   H2O + Hesperetin 3-O-Glucuronide 7-Sulfate → D-glucuronate + H+ + Hesperetin 7-O-Sulfate  (cytosol)
   Genes: 1138936.3.2403_56.peg

98. Hesperetin 7-O-Glucuronide 3-Sulfate beta-glucuronidase
   H2O + Hesperetin 7-O-Glucuronide 3-Sulfate → D-glucuronate + H+ + Hesperetin 3-O-Sulfate  (cytosol)
   Genes: 1138936.3.2403_56.peg

99. ibuprofen acyl glucuronide beta-glucuronidase
   H2O + ibuprofen acyl glucuronide → D-glucuronate + H+ + ibuprofen-S  (cytosol)
   Genes: 1138936.3.2403_56.peg

100. Indomethacin Glucuronide beta-glucuronidase
   H2O + Indomethacin Glucuronide → D-glucuronate + H+ + Indomethacin  (cytosol)
   Genes: 1138936.3.2403_56.peg

101. Indanyl Glucuronide M1 beta-glucuronidase
   H2O + Indanyl Glucuronide M1 → D-glucuronate + H+ + Indinavir  (cytosol)
   Genes: 1138936.3.2403_56.peg

102. Isosorbide 5-Mononitrate 2-Beta-D-Glucuronide beta-glucuronidase
   H2O + Isosorbide 5-Mononitrate 2-Beta-D-Glucuronide → D-glucuronate + Isosorbide 5-Mononitrate  (cytosol)
   Genes: 1138936.3.2403_56.peg

103. Ketoprofen Glucuronide beta-glucuronidase
   H2O + Ketoprofen Glucuronide → D-glucuronate + H+ + Ketoprofen (2-(3-Benzoylphenyl)Propionic Acid)  (cytosol)
   Genes: 1138936.3.2403_56.peg

104. Losartan-N1-glucuronide beta-glucuronidase
   H2O + Losartan-N1-glucuronide → D-glucuronate + H+ + Losartan  (cytosol)
   Genes: 1138936.3.2403_56.peg

105. Losartan-M4 (glucuronide derivative) beta-glucuronidase
   H2O + Losartan-M4 (glucuronide derivative) → D-glucuronate + H+ + Losartan-E3174/ losartan-M6  (cytosol)
   Genes: 1138936.3.2403_56.peg

106. Losartan-N2-glucuronide / Losartan-M7 beta-glucuronidase
   H2O + Losartan-N2-glucuronide / Losartan-M7 → D-glucuronate + H+ + Losartan  (cytosol)
   Genes: 1138936.3.2403_56.peg

107. Midazolam-glucuronide beta-glucuronidase
   H2O + Midazolam-Glucuronide → D-glucuronate + H+ + Midazolam  (cytosol)
   Genes: 1138936.3.2403_56.peg

108. Midazolam Glucuronide beta-glucuronidase
   H2O + Midazolam Glucuronide → D-glucuronate + Midazolam  (cytosol)
   Genes: 1138936.3.2403_56.peg

109. Misonidazole Glucuronide beta-glucuronidase
   H2O + Misonidazole Glucuronide → D-glucuronate + Misonidazole  (cytosol)
   Genes: 1138936.3.2403_56.peg

110. Morphine 3-Glucuronide beta-glucuronidase
   H2O + Morphine 3-Glucuronide → D-glucuronate + H+ + Morphine  (cytosol)
   Genes: 1138936.3.2403_56.peg

111. Morphine 6-Glucuronide beta-glucuronidase
   H2O + Morphine 6-Glucuronide → D-glucuronate + H+ + Morphine  (cytosol)
   Genes: 1138936.3.2403_56.peg

112. Metronidazole Beta-D-Glucuronide beta-glucuronidase
   H2O + Metronidazole Beta-D-Glucuronide → D-glucuronate + Metronidazole  (cytosol)
   Genes: 1138936.3.2403_56.peg

113. Nisoldipine (M5) Glucuronide beta-glucuronidase
   H2O + Nisoldipine (M5) Glucuronide → D-glucuronate + H+ + Nisoldipine (M5)  (cytosol)
   Genes: 1138936.3.2403_56.peg

114. Norverapamil Glucuronide beta-glucuronidase
   H2O + H+ + Norverapamil Glucuronide → D-glucuronate + Norverapamil  (cytosol)
   Genes: 1138936.3.2403_56.peg

115. Nitrazepam Microbiota nitroreduction
   3 H+ + 3 NADPH + Nitrazepam, Benzalin, Neozepam ⇌ 7-Amino Nitrozepam + 2 H2O + 3 NADP+  (cytosol)
   Genes: 1138936.3.81.peg

116. N-Hydroxylated Phenacetin Glucuronide beta-glucuronidase
   N-Hydroxylated Phenacetin Glucuronide + H2O → N-Hydroxylated Phenacetin + D-glucuronate  (cytosol)
   Genes: 1138936.3.2403_56.peg

117. O-Desmethylepigalantamine Glucuronide beta-glucuronidase
   H2O + O-Desmethylepigalantamine Glucuronide → D-glucuronate + O-Desmethylepigalantamine  (cytosol)
   Genes: 1138936.3.2403_56.peg

118. O-Desmethylgalantamine Glucuronide beta-glucuronidase
   H2O + O-Desmethylgalantamine Glucuronide → D-glucuronate + O-Desmethylgalantamine  (cytosol)
   Genes: 1138936.3.2403_56.peg

119. Etravarine Monohydroxylated Glucuronide (M7) beta-glucuronidase
   H2O + Etravarine Monohydroxylated Glucuronide (M7) → D-glucuronate + H+ + Etravarine Monohydroxylated (M1, M2, M3)  (cytosol)
   Genes: 1138936.3.2403_56.peg

120. Phenobarbital O-Glucuronide beta-glucuronidase
   H2O + Phenobarbital O-Glucuronide → D-glucuronate + P-Hydroxyphenobarbital  (cytosol)
   Genes: 1138936.3.2403_56.peg

121. 3-(3-Hydroxyphenyl)Propionate Glucuronide beta-glucuronidase
   H2O + 3-(3-Hydroxyphenyl)Propionate Glucuronide → D-glucuronate + p-hydroxyphenylpropionic acid  (cytosol)
   Genes: 1138936.3.2403_56.peg

122. Phenacetin Glucuronide beta-glucuronidase
   H2O + Phenacetin Glucuronide → N-Hydroxylated Phenacetin + D-glucuronate  (cytosol)
   Genes: 1138936.3.2403_56.peg

123. Probenecid Acyl Beta-D-Glucuronide beta-glucuronidase
   H2O + Probenecid Acyl Beta-D-Glucuronide → D-glucuronate + H+ + Probenecid  (cytosol)
   Genes: 1138936.3.2403_56.peg

124. Prontosil Glucuronide beta-glucuronidase
   H2O + Prontosil Glucuronide → D-glucuronate + Prontosil  (cytosol)
   Genes: 1138936.3.2403_56.peg

125. Propranolol Glucuronide beta-glucuronidase
   H2O + Propranolol Glucuronide → D-glucuronate + Propranolol  (cytosol)
   Genes: 1138936.3.2403_56.peg

126. Paroxetine Mii Glucuronide beta-glucuronidase
   H2O + Paroxetine Mii Glucuronide → D-glucuronate + H+ + Paroxetine Mii  (cytosol)
   Genes: 1138936.3.2403_56.peg

127. Paroxetine Mi Glucuronide beta-glucuronidase
   H2O + Paroxetine Mi Glucuronide → D-glucuronate + H+ + Paroxetine Mi  (cytosol)
   Genes: 1138936.3.2403_56.peg

128. pitavastatin-glucuronide beta-glucuronidase
   2 H2O + pitavastatin-glucuronide → 2 D-glucuronate + 2 H+ + pitavastatin  (cytosol)
   Genes: 1138936.3.2403_56.peg

129. pravastatin glucuronide beta-glucuronidase
   H2O + pravastatin glucuronide → D-glucuronate + pravastatin  (cytosol)
   Genes: 1138936.3.2403_56.peg

130. Lactam N-Glucuronide Of R406 beta-glucuronidase
   H2O + Lactam N-Glucuronide Of R406 → D-glucuronate + H+ + R406  (cytosol)
   Genes: 1138936.3.2403_56.peg

131. Glucuronide R529 beta-glucuronidase
   H2O + Glucuronide R529 → D-glucuronate + H+ + R529  (cytosol)
   Genes: 1138936.3.2403_56.peg

132. Regorafenib-glucuronide beta-glucuronidase
   H2O + regorafenib-N-ß-glucuronide → D-glucuronate + H+ + Regorafenib  (cytosol)
   Genes: 1138936.3.2403_56.peg

133. Repaglinide Acyl-Beta-D-Glucuronide beta-glucuronidase
   H2O + Repaglinide Acyl-Beta-D-Glucuronide → D-glucuronate + H+ + Repaglinide  (cytosol)
   Genes: 1138936.3.2403_56.peg

134. SKF 104557 Carbamyl Glucuronide beta-glucuronidase
   H2O + SKF 104557 Carbamyl Glucuronide → CO2 + D-glucuronate + H+ + SKF 104557 (N-Despropyl Ropinirole)  (cytosol)
   Genes: 1138936.3.2403_56.peg

135. SKF 96990 Glucuronide beta-glucuronidase
   H2O + SKF 96990 Glucuronide → D-glucuronate + SKF 96990  (cytosol)
   Genes: 1138936.3.2403_56.peg

136. SKF 89124 Glucuronide beta-glucuronidase
   H2O + SKF 89124 Glucuronide → D-glucuronate + Hydroxy Ropinirole  (cytosol)
   Genes: 1138936.3.2403_56.peg

137. rosuvastatin-glucuronide beta-glucuronidase
   2 H2O + rosuvastatin-glucuronide → 2 D-glucuronate + 2 H+ + rosuvastatin  (cytosol)
   Genes: 1138936.3.2403_56.peg

138. R-6-Hydroxywarfarin Glucuronate beta-glucuronidase
   R-6-Hydroxywarfarin Glucuronate + H2O → R-6-Hydroxywarfarin + D-glucuronate + 2 H+  (cytosol)
   Genes: 1138936.3.2403_56.peg

139. R-7-Hydroxy Warfarin Glucuronate beta-glucuronidase
   R-7-Hydroxy Warfarin Glucuronate + H2O → R-7-Hydroxywarfarin + D-glucuronate + 2 H+  (cytosol)
   Genes: 1138936.3.2403_56.peg

140. R-8-Hydroxywarfarin Glucuronate beta-glucuronidase
   R-8-Hydroxywarfarin Glucuronate + H2O → R-8-Hydroxywarfarin + D-glucuronate + 2 H+  (cytosol)
   Genes: 1138936.3.2403_56.peg

141. SCH 488128 beta-glucuronidase
   H2O + SCH 488128 → Ezetimibe + D-glucuronate  (cytosol)
   Genes: 1138936.3.2403_56.peg

142. SCH 57871 Glucuronide beta-glucuronidase
   H2O + SCH 57871 Glucuronide → D-glucuronate + SCH 57871  (cytosol)
   Genes: 1138936.3.2403_56.peg

143. Nw 1689 Acyl Glucuronide beta-glucuronidase
   H2O + Nw 1689 Acyl Glucuronide → D-glucuronate + H+ + Nw 1689 (N-Dealkylated Safinamide)  (cytosol)
   Genes: 1138936.3.2403_56.peg

144. Sulfathiazole Glucuronide beta-glucuronidase
   H2O + Sulfathiazole Glucuronide → D-glucuronate + Sulfathiazole  (cytosol)
   Genes: 1138936.3.2403_56.peg

145. simvastatin-acyl-glucuronide beta-glucuronidase
   H2O + simvastatin-acyl-glucuronide → D-glucuronate + H+ + simvastatin dihydroxy acid form  (cytosol)
   Genes: 1138936.3.2403_56.peg

146. 2-Sulfamoylacetylphenol Glucuronide beta-glucuronidase
   H2O + 2-Sulfamoylacetylphenol Glucuronide → D-glucuronate + H+ + 2-Sulfamoylacetylphenol  (cytosol)
   Genes: 1138936.3.2403_56.peg

147. SN38 glucuronide beta-glucuronidase
   H2O + SN38 glucuronide → D-glucuronate + H+ + SN-38  (cytosol)
   Genes: 1138936.3.2403_56.peg

148. Sulfinpyrazone Glucuronide beta-glucuronidase
   H2O + Sulfinpyrazone Glucuronide → D-glucuronate + Sulfinpyrazone  (cytosol)
   Genes: 1138936.3.2403_56.peg

149. Sulfinpyrazone Sulfone Glucuronide beta-glucuronidase
   H2O + Sulfinpyrazone Sulfone Glucuronide → D-glucuronate + Sulfinpyrazone Sulfone  (cytosol)
   Genes: 1138936.3.2403_56.peg

150. Sitagliptin M3 (Ether Glucuronide Conjugate Of A Hydroxylated Derivative) beta-glucuronidase
   H2O + Sitagliptin M3 (Ether Glucuronide Conjugate Of A Hydroxylated Derivative) → D-glucuronate + Sitagliptin  (cytosol)
   Genes: 1138936.3.2403_56.peg

151. Sitagliptin M4 (N-Carbomyl Glucuronide Conjugate) beta-glucuronidase
   H2O + H+ + Sitagliptin M4 (N-Carbomyl Glucuronide Conjugate) → CO2 + D-glucuronate + Sitagliptin  (cytosol)
   Genes: 1138936.3.2403_56.peg

152. S-4-Hydroxywarfarin Glucuronate beta-glucuronidase
   S-4-Hydroxywarfarin Glucuronate + H2O → S-4-Hydroxywarfarin + D-glucuronate + 2 H+  (cytosol)
   Genes: 1138936.3.2403_56.peg

153. S-6-Hydroxywarfarin Glucuronate beta-glucuronidase
   S-6-Hydroxywarfarin Glucuronate + H2O → S-6-Hydroxywarfarin + D-glucuronate + 2 H+  (cytosol)
   Genes: 1138936.3.2403_56.peg

154. N-(2-Methyl-3-Chlorophenyl)-Anthranilic Acid beta-glucuronidase
   H2O + N-(2-Methyl-3-Chlorophenyl)-Anthranilic Acid → D-glucuronate + H+ + Tolfenamic Acid  (cytosol)
   Genes: 1138936.3.2403_56.peg

155. Troglitazone Glucuronide beta-glucuronidase
   H2O + Troglitazone Glucuronide → D-glucuronate + Troglitazone  (cytosol)
   Genes: 1138936.3.2403_56.peg

156. N-(2-Hydroxymethyl-3-Chlorophenyl)-Anthranilic Acid beta-glucuronidase
   H2O + N-(2-Hydroxymethyl-3-Chlorophenyl)-Anthranilic Acid → D-glucuronate + H+ + Tolfenamic Acid 2  (cytosol)
   Genes: 1138936.3.2403_56.peg

157. N-(2-Hydroxymethyl-3-Chloro-4-Hydroxyphenyl)-Anthranilic Acid beta-glucuronidase
   H2O + N-(2-Hydroxymethyl-3-Chloro-4-Hydroxyphenyl)-Anthranilic Acid → D-glucuronate + H+ + Tolfenamic Acid 2A  (cytosol)
   Genes: 1138936.3.2403_56.peg

158. N-(2-Formyl-3-Chlorophenyl) Anthranilic Acid beta-glucuronidase
   H2O + N-(2-Formyl-3-Chlorophenyl) Anthranilic Acid → D-glucuronate + H+ + Tolfenamic Acid 3  (cytosol)
   Genes: 1138936.3.2403_56.peg

159. Tolfenamic Acid M4A beta-glucuronidase
   H2O + Tolfenamic Acid M4A → D-glucuronate + H+ + Tolfenamic Acid 1A  (cytosol)
   Genes: 1138936.3.2403_56.peg

160. N-(2-Methyl-3- Chloro-4-Hydroxyphenyl)-Anthranilic Acid beta-glucuronidase
   H2O + N-(2-Methyl-3- Chloro-4-Hydroxyphenyl)-Anthranilic Acid → D-glucuronate + H+ + Tolfenamic Acid 1A  (cytosol)
   Genes: 1138936.3.2403_56.peg

161. Tolfenamic Acid M5A beta-glucuronidase
   H2O + Tolfenamic Acid M5A → D-glucuronate + Tolfenamic Acid 1B  (cytosol)
   Genes: 1138936.3.2403_56.peg

162. Tolfenamic Acid M5B beta-glucuronidase
   H2O + Tolfenamic Acid M5B → D-glucuronate + N-(2-Methyl-3-Chloro-5-Hydroxyphenyl)-Anthranilic Acid  (cytosol)
   Genes: 1138936.3.2403_56.peg

163. N-(2-Methyl-3-Chloro-5-Hydroxyphenyl)-Anthranilic Acid beta-glucuronidase
   H2O + N-(2-Methyl-3-Chloro-5-Hydroxyphenyl)-Anthranilic Acid → D-glucuronate + H+ + Tolfenamic Acid 1B  (cytosol)
   Genes: 1138936.3.2403_56.peg

164. N-(2-Carboxy-3-Chlorophenyl)-Anthranilic Acid beta-glucuronidase
   H2O + N-(2-Carboxy-3-Chlorophenyl)-Anthranilic Acid → D-glucuronate + H+ + Tolfenamic Acid 4  (cytosol)
   Genes: 1138936.3.2403_56.peg

165. N-(2-Methyl-3-Chloro-4-Metoxyphenyl)-Anthranilic Acid beta-glucuronidase
   H2O + N-(2-Methyl-3-Chloro-4-Metoxyphenyl)-Anthranilic Acid → D-glucuronate + H+ + Tolfenamic Acid 1X  (cytosol)
   Genes: 1138936.3.2403_56.peg

166. Telmisartan Glucuronide beta-glucuronidase
   H2O + Telmisartan Glucuronide → D-glucuronate + H+ + Telmisartan  (cytosol)
   Genes: 1138936.3.2403_56.peg

167. Tolcapone N-Acetyl Amino Glucuronide beta-glucuronidase
   H2O + Tolcapone N-Acetyl Amino Glucuronide → D-glucuronate + Tolcapone N-Acetyl Amino Metabolite  (cytosol)
   Genes: 1138936.3.2403_56.peg

168. Tolcapone Amine Glucuronide beta-glucuronidase
   H2O + Tolcapone Amine Glucuronide → D-glucuronate + Tolcapone Amine Derivative  (cytosol)
   Genes: 1138936.3.2403_56.peg

169. Tolcapone 3-Beta-D-Glucuronide beta-glucuronidase
   H2O + Tolcapone 3-Beta-D-Glucuronide → D-glucuronate + Tolcapone  (cytosol)
   Genes: 1138936.3.2403_56.peg

170. Tempol 1-O-Glucuronide And 4-O-Glucoside beta-glucuronidase
   H2O + Tempol 1-O-Glucuronide And 4-O-Glucoside → D-glucuronate + H+ + Tempol 4-O-Glucoside  (cytosol)
   Genes: 1138936.3.2403_56.peg

171. Tempol 4-O-Glucuronide beta-glucuronidase
   H2O + Tempol 4-O-Glucuronide → D-glucuronate + H+ + Tempol Hydroxylamine  (cytosol)
   Genes: 1138936.3.2403_56.peg

172. thiomethyl-sulphoxide-acetaminophen-glucuronide beta-glucuronidase
   H2O + thiomethyl-sulphoxide-acetaminophen-glucuronide → D-glucuronate + thiomethyl-sulphoxide-conjugate-acetaminophen  (cytosol)
   Genes: 1138936.3.2403_56.peg

173. Eltrombopag M3 (Glucuronide Conjugate) beta-glucuronidase
   2 S-Adenosyl-L-homocysteine + Eltrombopag M3 (Glucuronide Conjugate) + 4 H+ + 2 NADH → 2 S-Adenosyl-L-methionine + D-glucuronate + 2 NAD+ + Sb-611855 (Intermediate Of M3)  (cytosol)
   Genes: 1138936.3.2403_56.peg

174. glucuronide-conjugate of 3-methoxy-acetaminophen beta-glucuronidase
   S-Adenosyl-L-methionine + glucuronide-conjugate of 3-methoxy-acetaminophen + H2O → 3-methoxy-acetaminophen + S-Adenosyl-L-homocysteine + D-glucuronate + H+  (cytosol)
   Genes: 1138936.3.2403_56.peg

Genes: 1138936.3.2403_56.peg, 1138936.3.81.peg, 1138936.3.214.peg

Subsystem: Drug metabolism